Cardiolipin Biosynthesis CL(i-13:0/i-12:0/a-25:0/i-12:0)[rac] (SMP0554914)

Organism: Bos taurus
Category: Metabolite Pathway / Metabolic
Propagated by homology from SMP0376734

Summary
Cardiolipin (CL) is an important component of the inner mitochondrial membrane where it constitutes about 20% of the total lipid composition. It is essential for the optimal function of numerous enzymes that are involved in mitochondrial energy metabolism (Wikipedia). Cardiolipin biosynthesis occurs mainly in the mitochondria, but there also exists an alternative synthesis route for CDP-diacylglycerol that takes place in the endoplasmic reticulum. This second route may supplement this pathway. All membrane-localized enzymes are coloured dark green in the image. First, dihydroxyacetone phosphate (or glycerone phosphate) from glycolysis is used by the cytosolic enzyme glycerol-3-phosphate dehydrogenase [NAD(+)] to synthesize sn-glycerol 3-phosphate. Second, the mitochondrial outer membrane enzyme glycerol-3-phosphate acyltransferase esterifies an acyl-group to the sn-1 position of sn-glycerol 3-phosphate to form 1-acyl-sn-glycerol 3-phosphate (lysophosphatidic acid or LPA). Third, the enzyme 1-acyl-sn-glycerol-3-phosphate acyltransferase converts LPA into phosphatidic acid (PA or 1,2-diacyl-sn-glycerol 3-phosphate) by esterifying an acyl-group to the sn-2 position of the glycerol backbone. PA is then transferred to the inner mitochondrial membrane to continue cardiolipin synthesis. Fourth, magnesium-dependent phosphatidate cytidylyltransferase catalyzes the conversion of PA into CDP-diacylglycerol. Fifth, CDP-diacylglycerol--glycerol-3-phosphate 3-phosphatidyltransferase synthesizes phosphatidylglycerophosphate (PGP). Sixth, phosphatidylglycerophosphatase and protein-tyrosine phosphatase dephosphorylates PGP to form phosphatidylglycerol (PG). Last, cardiolipin synthase catalyzes the synthesis of cardiolipin by transferring a phosphatidyl group from a second CDP-diacylglycerol to PG. It requires a divalent metal cation cofactor.

Reactions among these elements
1. Dihydroxyacetone phosphate + NADH => Glycerol 3-phosphate + NAD; catalysed by Glycerol-3-phosphate dehydrogenase [NAD(+)], cytoplasmic (GPD1)
2. Isotridecanoyl-CoA + Glycerol 3-phosphate => Coenzyme A + LysoPA(i-13:0/0:0); catalysed by Glycerol-3-phosphate acyltransferase
3. LysoPA(i-13:0/0:0) + Isododecanoyl-CoA => PA(i-13:0/i-12:0) + Coenzyme A; catalysed by 1-Acyl-sn-glycerol-3-phosphate acyltransferase epsilon
4. Cytidine triphosphate + PA(i-13:0/i-12:0) => Pyrophosphate + CDP-DG(i-13:0/i-12:0); catalysed by Phosphatidate cytidylyltransferase 2
5. CDP-DG(i-13:0/i-12:0) + Glycerol 3-phosphate => PGP(i-13:0/i-12:0) + Cytidine monophosphate; catalysed by CDP-diacylglycerol--glycerol-3-phosphate 3-phosphatidyltransferase, mitochondrial

Proteins
Glycerol-3-phosphate dehydrogenase [NAD(+)], cytoplasmic (GPD1, Q5EA88); Glycerol-3-phosphate dehydrogenase [NAD(+)], cytoplasmic (GPD1, Q2HJE6); Phosphatidate cytidylyltransferase 2 (CDS2, A0JNC1); CDP-diacylglycerol--glycerol-3-phosphate 3-phosphatidyltransferase, mitochondrial (PGS1, Q2KJ28); Glycerol-3-phosphate acyltransferase; 1-Acyl-sn-glycerol-3-phosphate acyltransferase epsilon; Phosphatidylglycerophosphatase and protein-tyrosine phosphatase 1; Cardiolipin synthase

Genes in the diagram
GPAM, AGPAT4, PTPMT1, CRLS1

Metabolites
CDP-DG(a-25:0/i-12:0); CDP-DG(i-13:0/i-12:0); Coenzyme A; Cytidine monophosphate; Cytidine triphosphate; Dihydroxyacetone phosphate; Glycerol 3-phosphate; Hydrogen Ion; Isododecanoyl-CoA; Isotridecanoyl-CoA; LysoPA(i-13:0/0:0); NAD; NADH; PA(i-13:0/i-12:0); PG(16:0/16:0); PGP(i-13:0/i-12:0); Phosphate; Pyrophosphate; Water

References
PMID 16305752, PMID 16276094, PMID 19393038